One subsystem of AGORA2 Streptococcus equi subsp zooepidemicus MGCS10565, a genome-scale metabolic model of Streptococcus equi subsp zooepidemicus MGCS10565, version 2.01: 21 reactions and 5 genes.

- 8 Water + starch, structure 1 (1,6-{7[1,4-Glc], 4[1,4-Glc]}) => 8 D-glucose + starch, structure 2 (1,6-{2[1,4-Glc], [1,4-Glc]}) in the extracellular space. Alpha-Amylase, Extracellular (Strch1 -> Strch2), no gene assigned.
- Water + starch, structure 2 (1,6-{2[1,4-Glc], [1,4-Glc]}) => D-glucose + Maltose in the extracellular space. Oligo-1, 6-Glucosidase (Strch2 ->Strch3), Extracellular, no gene assigned.
- glycogen, structure 2 (glycogenin-1,6-{7[1,4-Glc], 4[1,4-Glc]}) + 8 Water => 8 D-glucose + glycogen, structure 4 (glycogenin-1,6-{2[1,4-Glc], [1,4-Glc]}) in the extracellular space. Alpha-Amylase, Extracellular (Glygn2 -> Glygn4), no gene assigned.
- glycogen, structure 4 (glycogenin-1,6-{2[1,4-Glc], [1,4-Glc]}) + Water => D-glucose + glycogen, structure 5 (glycogenin-2[1,4-Glc]) in the extracellular space. Oligo-1, 6-Glucosidase (Glygn4 -> Glygn5), Extracellular, no gene assigned.
- glycogen, structure 5 (glycogenin-2[1,4-Glc]) + Water => Tyr-194 of apo-glycogenin protein (primer for glycogen synthesis) + Maltose in the extracellular space. Glucoamylase, Extracellular (Glygn5 -> Malt), no gene assigned.
- cellobiose + Water => 2 D-glucose in the cytosol. 1,4-beta-D-Glucan glucohydrolase (EC 3.2.1.21), encoded by SEZ_RS07260.
- Water + alpha-Methyl-D-glucoside <=> D-glucose + methanol in the cytosol. beta-glucosidase (methyl-alpha-D-glucoside) (EC 3.2.1.21), encoded by SEZ_RS07260.
- Water + beta-Methylglucoside <=> D-glucose + methanol in the cytosol. beta-glucosidase (EC 3.2.1.21), encoded by SEZ_RS07260.
- Water + Sucrose 6-phosphate => D-Fructose + D-Glucose 6-phosphate in the cytosol. beta-fructofuranosidase (EC 3.2.1.26), no gene assigned.
- ADP alpha-D-glucoside(2-) => ADP + Glycogen + proton in the cytosol. glycogen synthase (ADPGlc) (EC 2.4.1.21), encoded by SEZ_RS03915.
- Glycogen + hydrogenphosphate => D-Glucose 1-phosphate in the cytosol. glycogen phosphorylase, encoded by SEZ_RS06110 or SEZ_RS03920.
- maltopentaose + hydrogenphosphate <=> D-Glucose 1-phosphate + Maltotetraose in the cytosol. Maltodextrin phosphorylase (maltopentaose) (EC 2.4.1.1), encoded by SEZ_RS06110.
- Maltohexaose + hydrogenphosphate <=> D-Glucose 1-phosphate + maltopentaose in the cytosol. Maltodextrin phosphorylase (maltohexaose) (EC 2.4.1.1), encoded by SEZ_RS06110.
- maltoheptaose + hydrogenphosphate <=> D-Glucose 1-phosphate + Maltohexaose in the cytosol. Maltodextrin phosphorylase (maltoheptaose) (EC 2.4.1.1), encoded by SEZ_RS06110.
- Maltose + Maltohexaose => D-glucose + maltoheptaose in the cytosol. Amylomaltase (maltohexaose) (EC 2.4.1.25), encoded by SEZ_RS06115.
- Maltose + maltopentaose => D-glucose + Maltohexaose in the cytosol. Amylomaltase (maltopentaose) (EC 2.4.1.25), encoded by SEZ_RS06115.
- Maltose + Maltotetraose => D-glucose + maltopentaose in the cytosol. Amylomaltase (maltotetraose) (EC 2.4.1.25), encoded by SEZ_RS06115.
- Water + Maltose 6-phosphate => D-Glucose 6-phosphate + D-glucose in the cytosol. maltose-6-phosphate hydrolase (EC 3.2.1.122), no gene assigned.
- Water + maltotriose => D-glucose + Maltose in the cytosol. Maltodextrin Glucosidase (Maltotriose) (EC 3.2.1.20), no gene assigned.
- Maltose + maltotriose => D-glucose + Maltotetraose in the cytosol. Amylomaltase (maltotriose) (EC 2.4.1.25), encoded by SEZ_RS06115.
- 399 Water + pullulan (n=1200 repeat units, alpha-1,4 and alph-1,6 bounds) => 400 maltotriose in the extracellular space. pullulane hydrolysis by alpha-1,6 pullulanase and alpha-amylase (EC 3.2.1.41), no gene assigned.

Subsystem: Starch and sucrose metabolism